# Porphyrin metabolism - Shewanella sp. YLB-09
KEGG pathway shey00860
Organism: Shewanella sp. YLB-09 (Prokaryotes > Bacteria > other Gammaproteobacteria > Shewanella)
Genes are placed on KEGG's reference pathway by orthology. The organism may not use every step.
Only part of this genome's gene assignments is listed here.
Class: Metabolism > Metabolism of cofactors and vitamins

Porphyrins are a group of chemical compounds with the backbone ring structure consisting of four linked pyrrole units. Metal complexes of porphyrins, as well as those of corrinoids with the one-carbon shorter ring structure, play important biological roles. They include iron-containing heme, magnesium-containing chlorophyll, nickel-containing coenzyme F430 and cobalt-containing cobamide (such as vitamin B12 coenzyme) as shown in this map.

Heme biosynthesis, plants and bacteria, glutamate => heme (module M00121, partly present):
1) L-Glutamate => L-Glutamyl-tRNA(Glu). tRNA(Glu) + L-Glutamate + ATP <=> L-Glutamyl-tRNA(Glu) + Diphosphate + AMP (R05578, EC 6.1.1.17). Catalysed by glutamyl-tRNA synthetase: gltX (FS418_16980).
2) L-Glutamyl-tRNA(Glu) => (S)-4-Amino-5-oxopentanoate. L-Glutamyl-tRNA(Glu) + NADPH + H+ <=> (S)-4-Amino-5-oxopentanoate + tRNA(Glu) + NADP+ (R04109, EC 1.2.1.70). Catalysed by glutamyl-tRNA reductase: hemA (FS418_20560).
3) (S)-4-Amino-5-oxopentanoate => 5-Aminolevulinate. Reaction R02272.
4) 5-Aminolevulinate => Porphobilinogen. 2 5-Aminolevulinate <=> Porphobilinogen + 2 H2O (R00036, EC 4.2.1.24). Catalysed by porphobilinogen synthase: hemB (FS418_04210).
5) Porphobilinogen => Hydroxymethylbilane. 4 Porphobilinogen + H2O <=> Hydroxymethylbilane + 4 Ammonia (R00084, EC 2.5.1.61). Catalysed by hydroxymethylbilane synthase: hemC (FS418_04090).
6) Hydroxymethylbilane => Uroporphyrinogen III. Reaction R03165.
7) Uroporphyrinogen III => Coproporphyrinogen III. Uroporphyrinogen III <=> Coproporphyrinogen III + 4 CO2 (R03197, EC 4.1.1.37). Catalysed by uroporphyrinogen decarboxylase: hemE (FS418_03600).
8) Coproporphyrinogen III => Protoporphyrinogen IX. Coproporphyrinogen III + Oxygen <=> Protoporphyrinogen IX + 2 CO2 + 2 H2O (R03220, EC 1.3.3.3). Catalysed by coproporphyrinogen III oxidase: hemF (FS418_00205). Alternatively: Coproporphyrinogen III + 2 S-Adenosyl-L-methionine <=> Protoporphyrinogen IX + 2 CO2 + 2 L-Methionine + 2 5'-Deoxyadenosine (R06895, EC 1.3.98.3). Catalysed by oxygen-independent coproporphyrinogen III oxidase: hemN (FS418_00485), hemN (FS418_02095).
9) Protoporphyrinogen IX => Protoporphyrin. Reaction R03222 or R09489 or R12605.
10) Protoporphyrin => Heme. Reaction R00310.

Further reactions:
Uroporphyrinogen I => Coproporphyrinogen I. Uroporphyrinogen I <=> Coproporphyrinogen I + 4 CO2 (R04972, EC 4.1.1.37). Catalysed by uroporphyrinogen decarboxylase: hemE.
